# Histidine metabolism - Brachyspira pilosicoli 95/1000
KEGG pathway bpo00340
Organism: Brachyspira pilosicoli 95/1000 (Prokaryotes > Bacteria > Spirochaetota > Brachyspira)
Genes are placed on KEGG's reference pathway by orthology. The organism may not use every step.
Class: Metabolism > Amino acid metabolism

Reactions:
- N-(5'-Phospho-D-1'-ribulosylformimino)-5-amino-1-(5''-phospho-D-ribosyl)-4-imidazolecarboxamide => D-erythro-1-(Imidazol-4-yl)glycerol 3-phosphate. N-(5'-Phospho-D-1'-ribulosylformimino)-5-amino-1-(5''-phospho-D-ribosyl)-4-imidazolecarboxamide + L-Glutamine <=> D-erythro-1-(Imidazol-4-yl)glycerol 3-phosphate + 1-(5'-Phosphoribosyl)-5-amino-4-imidazolecarboxamide + L-Glutamate (R04558, EC 4.3.2.10). Catalysed by imidazole glycerol-phosphate synthase subunit HisF: BP951000_1876.
- 3-(Imidazol-4-yl)-2-oxopropyl phosphate <=> L-Histidinol phosphate. L-Histidinol phosphate + 2-Oxoglutarate <=> 3-(Imidazol-4-yl)-2-oxopropyl phosphate + L-Glutamate (R03243, EC 2.6.1.9). Catalysed by histidinol-phosphate aminotransferase: hisC (BP951000_0573).
- L-Histidinol phosphate => L-Histidinol. L-Histidinol phosphate + H2O <=> L-Histidinol + Orthophosphate (R03013, EC 3.1.3.15). Catalysed by histidinol-phosphatase (PHP family): BP951000_0752, BP951000_0892.
- Imidazole-4-acetaldehyde => Imidazole-4-acetate. Imidazole-4-acetaldehyde + NAD+ + H2O <=> Imidazole-4-acetate + NADH + H+ (R04065, EC 1.2.1.3). Catalysed by aldehyde dehydrogenase (NAD+): ywdH (BP951000_2213).
